Transport, Outer Membrane Porin in Kurthia senegalensis type strain JC8E
Subsystem of EMBL GEMs Kurthia senegalensis type strain JC8E, a genome-scale metabolic model of Kurthia senegalensis type strain JC8E. It holds 69 reactions and 1 gene.
The model file names no subsystems; reactions are grouped by the subsystem or pathway that their identifiers have in BiGG, VMH, KEGG or MetaCyc, so a group may be only a fragment of its pathway.

1. Acetoacetate transport via diffusion (extracellular to periplasm)
   Acetoacetate [extracellular space] <-> Acetoacetate [periplasm]

2. Acetate transport via diffusion (extracellular to periplasm)
   Acetate [extracellular space] <-> Acetate [periplasm]
   Genes: WP_010308463.1

3. D-alanyl-D-alanine (DalaDala) transport via diffusion (extracellular to periplasm)
   D-Alanyl-D-alanine [extracellular space] <-> D-Alanyl-D-alanine [periplasm]

4. AMP transport via diffusion (extracellular to periplasm)
   AMP [extracellular space] <-> AMP [periplasm]

5. L-aspartate transport via diffusion (extracellular to periplasm)
   L-Aspartate [extracellular space] <-> L-Aspartate [periplasm]

6. Butyrate transport via diffusion (extracellular to periplasm)
   Butyrate (n-C4:0) [extracellular space] <-> Butyrate (n-C4:0) [periplasm]
   Genes: WP_010308463.1

7. Calcium (Ca+2) transport via diffusion (extracellular to periplasm), EC 3.6.3.8
   Calcium [extracellular space] <-> Calcium [periplasm]
   Genes: WP_010308463.1

8. Cadmium (Cd+2) transport via diffusion (extracellular to periplasm)
   Cadmium [extracellular space] <-> Cadmium [periplasm]
   Genes: WP_010308463.1

9. Chloride (Cl-1) transport via diffusion (extracellular to periplasm)
   Chloride [extracellular space] <-> Chloride [periplasm]
   Genes: WP_010308463.1

10. CO2 transport via diffusion (extracellular to periplasm)
   CO2 [extracellular space] <-> CO2 [periplasm]
   Genes: WP_010308463.1

11. Cobalt (Co+2) transport via diffusion (extracellular to periplasm)
   Co2+ [extracellular space] <-> Co2+ [periplasm]
   Genes: WP_010308463.1

12. L-carnitine transport via diffusion (extracellular to periplasm)
   L-Carnitine [extracellular space] <-> L-Carnitine [periplasm]

13. Copper (Cu+2) transport via diffusion (extracellular to periplasm)
   Cu2+ [extracellular space] <-> Cu2+ [periplasm]
   Genes: WP_010308463.1

14. Copper (Cu+1) transport via diffusion (extracellular to periplasm)
   Cu+ [extracellular space] <-> Cu+ [periplasm]
   Genes: WP_010308463.1

15. L-cysteine transport via diffusion (extracellular to periplasm)
   L-Cysteine [extracellular space] <-> L-Cysteine [periplasm]

16. Cytidine transport via diffusion (extracellular to periplasm)
   Cytidine [extracellular space] <-> Cytidine [periplasm]

17. DAMP transport via diffusion (extracellular to periplasm)
   DAMP [extracellular space] <-> DAMP [periplasm]

18. Decanoate transport via diffusion (extracellular to periplasm)
   Decanoate (n-C10:0) [extracellular space] <-> Decanoate (n-C10:0) [periplasm]

19. DCMP transport via diffusion (extracellular to periplasm)
   DCMP [extracellular space] <-> DCMP [periplasm]

20. Deoxyribose transport via diffusion extracellular to periplasm
   Deoxyribose [extracellular space] <-> Deoxyribose [periplasm]

21. DTMP transport via diffusion (extracellular to periplasm)
   DTMP [extracellular space] <-> DTMP [periplasm]

22. Ethanol transport via diffusion (extracellular to periplasm)
   Ethanol [extracellular space] <-> Ethanol [periplasm]
   Genes: WP_010308463.1

23. Iron (II) transport via diffusion (extracellular to periplasm)
   Fe2+ [extracellular space] <-> Fe2+ [periplasm]
   Genes: WP_010308463.1

24. Iron (III) transport via diffusion (extracellular to periplasm)
   Fe3+ [extracellular space] <-> Fe3+ [periplasm]
   Genes: WP_010308463.1

25. Formate transport via diffusion (extracellular to periplasm)
   Formate [extracellular space] <-> Formate [periplasm]
   Genes: WP_010308463.1

26. Fumarate transport via diffusion (extracellular to periplasm)
   Fumarate [extracellular space] <-> Fumarate [periplasm]

27. D-gluconate transport via diffusion (extracellular to periplasm)
   D-Gluconate [extracellular space] <-> D-Gluconate [periplasm]

28. D-glucuronat transport via diffusion (extracellular to periplasm)
   D-Glucuronate [extracellular space] <-> D-Glucuronate [periplasm]
   Genes: WP_010308463.1

29. L-glutamate transport via diffusion (extracellular to periplasm)
   L-Glutamate [extracellular space] <-> L-Glutamate [periplasm]

30. Glycerol-3-phosphate transport via diffusion (extracellular to periplasm)
   Glycerol 3-phosphate [extracellular space] <-> Glycerol 3-phosphate [periplasm]

31. Glycerol transport via diffusion (extracellular to periplasm)
   Glycerol [extracellular space] <-> Glycerol [periplasm]
   Genes: WP_010308463.1

32. H2O transport via diffusion (extracellular to periplasm)
   H2O [extracellular space] <-> H2O [periplasm]
   Genes: WP_010308463.1 (can also be spontaneous)

33. Hydrogen transport via diffusion (extracellular to periplasm)
   H2 [extracellular space] <-> H2 [periplasm]
   Genes: WP_010308463.1

34. Proton transport via diffusion (extracellular to periplasm)
   H+ [extracellular space] <-> H+ [periplasm]
   Genes: WP_010308463.1

35. Hexanoate transport via diffusion (extracellular to periplasm)
   Hexanoate (n-C6:0) [extracellular space] <-> Hexanoate (n-C6:0) [periplasm]

36. Hypoxanthine transport via diffusion (extracellular to periplasm)
   Hypoxanthine [extracellular space] <-> Hypoxanthine [periplasm]
   Genes: WP_010308463.1

37. L-isoleucine transport via diffusion (extracellular to periplasm)
   L-Isoleucine [extracellular space] <-> L-Isoleucine [periplasm]
   Genes: WP_010308463.1

38. Potassium transport via diffusion (extracellular to periplasm)
   Potassium [extracellular space] <-> Potassium [periplasm]
   Genes: WP_010308463.1

39. L-leucine transport via diffusion (extracellular to periplasm)
   L-Leucine [extracellular space] <-> L-Leucine [periplasm]
   Genes: WP_010308463.1

40. L-lysine transport via diffusion (extracellular to periplasm)
   L-Lysine [extracellular space] <-> L-Lysine [periplasm]
   Genes: WP_010308463.1

41. Malate transport via diffusion (extracellular to periplasm)
   L-Malate [extracellular space] <-> L-Malate [periplasm]

42. Methanol transport via diffusion (extracellular to periplasm)
   Methanol [extracellular space] <-> Methanol [periplasm]
   Genes: WP_010308463.1

43. Magnesium (Mg+2) transport via diffusion (extracellular to periplasm)
   Magnesium [extracellular space] <-> Magnesium [periplasm]
   Genes: WP_010308463.1

44. Manganese (Mn+2) transport via diffusion (extracellular to periplasm)
   Mn2+ [extracellular space] <-> Mn2+ [periplasm]
   Genes: WP_010308463.1

45. Molybdate transport via diffusion (extracellular to periplasm)
   Molybdate [extracellular space] <-> Molybdate [periplasm]
   Genes: WP_010308463.1

46. Sodium transport via diffusion (extracellular to periplasm)
   Sodium [extracellular space] <-> Sodium [periplasm]
   Genes: WP_010308463.1

47. Ammonia transport via diffusion (extracellular to periplasm)
   Ammonium [extracellular space] <-> Ammonium [periplasm]
   Genes: WP_010308463.1 (can also be spontaneous)

48. Nickel transport via diffusion (extracellular to periplasm)
   Nickel [extracellular space] <-> Nickel [periplasm]
   Genes: WP_010308463.1

49. Nitrite transport via diffusion (extracellular to periplasm)
   Nitrite [extracellular space] <-> Nitrite [periplasm]
   Genes: WP_010308463.1

50. Nitrate transport via diffusion (extracellular to periplasm)
   Nitrate [extracellular space] <-> Nitrate [periplasm]
   Genes: WP_010308463.1

51. Oxaloacetate transport via diffusion extracellular to periplasm, EC 5.3.2.2
   Oxaloacetate [extracellular space] <-> Oxaloacetate [periplasm]

52. Octanoate transport via diffusion (extracellular to periplasm)
   Octanoate (n-C8:0) [extracellular space] <-> Octanoate (n-C8:0) [periplasm]

53. Orotate transport via diffusion (extracellular to periplasm)
   Orotate [extracellular space] <-> Orotate [periplasm]

54. Phosphate transport via diffusion (extracellular to periplasm)
   Phosphate [extracellular space] <-> Phosphate [periplasm]
   Genes: WP_010308463.1

55. Pantothenate transport via diffusion (extracellular to periplasm)
   (R)-Pantothenate [extracellular space] <-> (R)-Pantothenate [periplasm]

56. Propionate transport via diffusion
   Propionate (n-C3:0) [extracellular space] <-> Propionate (n-C3:0) [periplasm]
   Genes: WP_010308463.1

57. L-proline transport via diffusion (extracellular to periplasm)
   L-Proline [extracellular space] <-> L-Proline [periplasm]

58. Putrescine transport via diffusion (extracellular to periplasm)
   Putrescine [extracellular space] <-> Putrescine [periplasm]

59. Pyruvate transport via diffusion (extracellular to periplasm)
   Pyruvate [extracellular space] <-> Pyruvate [periplasm]
   Genes: WP_010308463.1

60. L-serine transport via diffusion (extracellular to periplasm)
   L-Serine [extracellular space] <-> L-Serine [periplasm]

61. Sulfite transport via diffusion (extracellular to periplasm)
   Sulfite [extracellular space] <-> Sulfite [periplasm]
   Genes: WP_010308463.1

62. Sulfate transport via diffusion (extracellular to periplasm)
   Sulfate [extracellular space] <-> Sulfate [periplasm]
   Genes: WP_010308463.1

63. Succinate transport via diffusion (extracellular to periplasm)
   Succinate [extracellular space] <-> Succinate [periplasm]

64. Taurine transport via diffusion (extracellular to periplasm)
   Taurine [extracellular space] <-> Taurine [periplasm]
   Genes: WP_010308463.1

65. Thiosulfate transport via diffusion (extracellular to periplasm)
   Thiosulfate [extracellular space] <-> Thiosulfate [periplasm]
   Genes: WP_010308463.1

66. L-tyrosine transport via diffusion (extracellular to periplasm)
   L-Tyrosine [extracellular space] <-> L-Tyrosine [periplasm]

67. UMP transport via diffusion (extracellular to periplasm)
   UMP [extracellular space] <-> UMP [periplasm]

68. L-valine transport via diffusion (extracellular to periplasm)
   L-Valine [extracellular space] <-> L-Valine [periplasm]
   Genes: WP_010308463.1

69. Zinc (Zn+2) transport via diffusion (extracellular to periplasm)
   Zinc [extracellular space] <-> Zinc [periplasm]
   Genes: WP_010308463.1